fatty acid beta-oxidation II (peroxisome) in Streptococcus vestibularis
Subsystem of 1343.68 (emmamglass/ProbioticsAndWomensHealth), a genome-scale metabolic model of Streptococcus vestibularis. It holds 3 reactions and 1 gene.
The model file names no subsystems; reactions are grouped by the subsystem or pathway that their identifiers have in BiGG, VMH, KEGG or MetaCyc, so a group may be only a fragment of its pathway.
Gene identifiers with a prefix, such as ppj:RK21_01261, appear to be sequence matches in KEGG and can belong to other species.

- Myristoyl-CoA + O2 → H2O2 + (2E)-Tetradecenoyl-CoA in the cytosol. Acyl-Coa Oxidase (EC 1.3.3.6), encoded by ppj:RK21_01261.
- Palmitoyl-CoA + O2 → H2O2 + (2E)-Hexadecenoyl-CoA in the cytosol. Acyl-Coa Oxidase (EC 1.3.3.6), encoded by ppj:RK21_01261.
- Hexanoyl-CoA + O2 → H2O2 + (2E)-Hexenoyl-CoA in the cytosol. Acyl-Coa Oxidase (EC 1.3.3.6), encoded by ppj:RK21_01261.